Cardiolipin Biosynthesis CL(12:0/i-17:0/18:2(9Z,11Z)/i-19:0) (SMP0194414)

Organism: Homo sapiens
Category: Metabolite Pathway / Metabolic

Description
Cardiolipin (CL) is an important component of the inner mitochondrial membrane where it constitutes about 20% of the total lipid composition. It is essential for the optimal function of numerous enzymes that are involved in mitochondrial energy metabolism (Wikipedia). Cardiolipin biosynthesis occurs mainly in the mitochondria, but there also exists an alternative synthesis route for CDP-diacylglycerol that takes place in the endoplasmic reticulum. This second route may supplement this pathway. All membrane-localized enzymes are coloured dark green in the image. First, dihydroxyacetone phosphate (or glycerone phosphate) from glycolysis is used by the cytosolic enzyme glycerol-3-phosphate dehydrogenase [NAD(+)] to synthesize sn-glycerol 3-phosphate. Second, the mitochondrial outer membrane enzyme glycerol-3-phosphate acyltransferase esterifies an acyl-group to the sn-1 position of sn-glycerol 3-phosphate to form 1-acyl-sn-glycerol 3-phosphate (lysophosphatidic acid or LPA). Third, the enzyme 1-acyl-sn-glycerol-3-phosphate acyltransferase converts LPA into phosphatidic acid (PA or 1,2-diacyl-sn-glycerol 3-phosphate) by esterifying an acyl-group to the sn-2 position of the glycerol backbone. PA is then transferred to the inner mitochondrial membrane to continue cardiolipin synthesis. Fourth, magnesium-dependent phosphatidate cytidylyltransferase catalyzes the conversion of PA into CDP-diacylglycerol. Fifth, CDP-diacylglycerol--glycerol-3-phosphate 3-phosphatidyltransferase synthesizes phosphatidylglycerophosphate (PGP). Sixth, phosphatidylglycerophosphatase and protein-tyrosine phosphatase dephosphorylates PGP to form phosphatidylglycerol (PG). Last, cardiolipin synthase catalyzes the synthesis of cardiolipin by transferring a phosphatidyl group from a second CDP-diacylglycerol to PG. It requires a divalent metal cation cofactor.

Reactions among these elements
1. Dihydroxyacetone phosphate + NADH => Glycerol 3-phosphate + NAD; catalysed by Glycerol-3-phosphate dehydrogenase [NAD(+)], cytoplasmic (GPD1)
2. Lauroyl-CoA + Glycerol 3-phosphate => Coenzyme A + LysoPA(12:0/0:0); catalysed by Glycerol-3-phosphate acyltransferase (GPAM), glycerol-3-phosphate acyltransferase

Proteins
Glycerol-3-phosphate dehydrogenase [NAD(+)], cytoplasmic (GPD1, P21695); 1-Acyl-sn-glycerol-3-phosphate acyltransferase epsilon (AGPAT5, Q9NUQ2); Phosphatidate cytidylyltransferase 2 (CDS2, O95674); CDP-diacylglycerol--glycerol-3-phosphate 3-phosphatidyltransferase, mitochondrial (PGS1, Q32NB8); Phosphatidylglycerophosphatase and protein-tyrosine phosphatase 1 (PTPMT1, Q8WUK0); Cardiolipin synthase (CRLS1, Q9UJA2); Glycerol-3-phosphate acyltransferase

Genes in the diagram
GPAM

Metabolites
CDP-DG(18:2(9Z,11Z)/i-19:0); Coenzyme A; Cytidine monophosphate; Cytidine triphosphate; Dihydroxyacetone phosphate; Glycerol 3-phosphate; Hydrogen Ion; Isoheptadecanoyl-CoA; Lauroyl-CoA; LysoPA(12:0/0:0); NAD; NADH; PG(16:0/16:0); Phosphate; Pyrophosphate; Water

References
PMID 16678169, PMID 21173190, PMID 22409430, PMID 18238778, PMID 16460752, PMID 24549054, PMID 7772607, PMID 14702039, PMID 17974005